One subsystem of AGORA2 Enterococcus faecalis Ned10, a genome-scale metabolic model of Enterococcus faecalis Ned10, version 2.01: 6 reactions and 7 genes.

1. Alanine glyoxylate aminotransferase (irreversible), EC 2.6.1.44
   L-alanine + glyoxylate -> Glycine + Pyruvate  (cytosol)
   Genes: UM7_RS17870 and UM7_RS17870

2. Alanine Racemase, EC 5.1.1.1
   L-alanine <-> D-alanine  (cytosol)
   Genes: 1158657.3.797.peg

3. D-alanine--D-alanine ligase (EC 6.3.2.4)
   2 D-alanine + ATP -> ADP + D-Alanyl-D-alanine + proton + hydrogenphosphate  (cytosol)

4. Argininosuccinate Lyase, EC 4.3.2.1
   N(omega)-(L-Arginino)succinate <-> L-arginine + Fumarate  (cytosol)
   Genes: 1158657.3.2038_25.peg

5. L-Asparagine Amidohydrolase / Cyanoamino Acid Metabolism / Nitrogen Metabolism Ec:3.5.1.1 Ec:3.5.1.38
   L-asparagine + Water -> L-aspartate + Ammonium  (cytosol)
   Genes: 1158657.3.1106_15.peg

6. Aspartate Transaminase, EC 2.6.1.1
   2-Oxoglutarate + L-aspartate <-> L-glutamate + Oxaloacetate  (cytosol)
   Genes: 1158657.3.161.peg or 1158657.3.2048.peg or 1158657.3.838.peg

Subsystem: Alanine and aspartate metabolism